Transport, periplasmatic in Escherichia coli KTE207 (part 5 of 6)
Subsystem of AGORA2 Escherichia coli KTE207, a genome-scale metabolic model of Escherichia coli KTE207, version 2.01. It holds 1142 reactions.

- Menaquinone 7 [cytosol] → Menaquinone 7 [periplasm]. Menaquinone 7 secretion, periplasmatic, no gene assigned.
- Menaquinone 7 [extracellular space] ⇌ Menaquinone 7 [periplasm]. Menaquinone 7 diffusion extracellular to periplasm, no gene assigned.
- Morphine 3-Glucuronide [extracellular space] ⇌ Morphine 3-Glucuronide [periplasm]. Morphine 3-Glucuronide diffusion extracellular to periplasm, no gene assigned.
- H+ [periplasm] + Morphine 3-Glucuronide [periplasm] → H+ [cytosol] + Morphine 3-Glucuronide [cytosol]. Glucuronate transport in via proton symport Morphine 3-Glucuronide, periplasmatic, no gene assigned.
- Morphine 6-Glucuronide [extracellular space] ⇌ Morphine 6-Glucuronide [periplasm]. Morphine 6-Glucuronide diffusion extracellular to periplasm, no gene assigned.
- H+ [periplasm] + Morphine 6-Glucuronide [periplasm] → H+ [cytosol] + Morphine 6-Glucuronide [cytosol]. Glucuronate transport in via proton symport Morphine 6-Glucuronide, periplasmatic, no gene assigned.
- Morphine [cytosol] → Morphine [periplasm]. beta-glucuronidase reaction product export Morphine, periplasmatic, no gene assigned.
- Morphine [extracellular space] ⇌ Morphine [periplasm]. Morphine diffusion extracellular to periplasm, no gene assigned.
- methanesulfonate [extracellular space] ⇌ methanesulfonate [periplasm]. methanesulfonate diffusion extracellular to periplasm, no gene assigned.
- ATP [cytosol] + H2O [cytosol] + methanesulfonate [periplasm] → ADP [cytosol] + H+ [cytosol] + methanesulfonate [cytosol] + phosphate [cytosol]. methanesulfonate transport via ABC system (periplasm), periplasmatic, no gene assigned.
- 5-Methyltetrahydrofolate [cytosol] → 5-Methyltetrahydrofolate [periplasm]. Transport of Thf, Extracellular , periplasmatic, no gene assigned.
- Metronidazole Beta-D-Glucuronide [extracellular space] ⇌ Metronidazole Beta-D-Glucuronide [periplasm]. Metronidazole Beta-D-Glucuronide diffusion extracellular to periplasm, no gene assigned.
- H+ [periplasm] + Metronidazole Beta-D-Glucuronide [periplasm] → H+ [cytosol] + Metronidazole Beta-D-Glucuronide [cytosol]. Glucuronate transport in via proton symport Metronidazole Beta-D-Glucuronide, periplasmatic, no gene assigned.
- Metronidazole [cytosol] → Metronidazole [periplasm]. beta-glucuronidase reaction product export Metronidazole, periplasmatic, no gene assigned.
- Metronidazole [extracellular space] ⇌ Metronidazole [periplasm]. Metronidazole diffusion extracellular to periplasm, no gene assigned.
- Sodium [extracellular space] ⇌ Sodium [periplasm]. Sodium diffusion extracellular to periplasm, no gene assigned.
- H+ [cytosol] + Nicotinate [cytosol] ⇌ H+ [periplasm] + Nicotinate [periplasm]. Nicotinic acid transport by proton symport reversible, periplasmatic, no gene assigned.
- Nicotinate [extracellular space] ⇌ Nicotinate [periplasm]. Nicotinate diffusion extracellular to periplasm, no gene assigned.
- H+ [periplasm] + Sodium [cytosol] ⇌ H+ [cytosol] + Sodium [periplasm]. Sodium Proton Antiporter (H:Na Is 1:1), periplasmatic, no gene assigned.
- H+ [cytosol] + Nicotinamide [cytosol] ⇌ H+ [periplasm] + Nicotinamide [periplasm]. Nicotinamide transport by proton symport reversible, periplasmatic, no gene assigned.
- Nicotinamide [extracellular space] ⇌ Nicotinamide [periplasm]. Nicotinamide diffusion extracellular to periplasm, no gene assigned.
- Nitrosochloramphenicol [extracellular space] ⇌ Nitrosochloramphenicol [periplasm]. Nitrosochloramphenicol diffusion extracellular to periplasm, no gene assigned.
- Ammonium [periplasm] ⇌ Ammonium [cytosol]. Transport of Ammonium ion, periplasmatic, no gene assigned.
- Ammonium [extracellular space] ⇌ Ammonium [periplasm]. Ammonium diffusion extracellular to periplasm, no gene assigned.
- NMN [extracellular space] ⇌ NMN [periplasm]. NMN diffusion extracellular to periplasm, no gene assigned.
- NMN [periplasm] → NMN [cytosol]. NMN permease, periplasmatic, no gene assigned.
- Nitrite [extracellular space] ⇌ Nitrite [periplasm]. Nitrite diffusion extracellular to periplasm, no gene assigned.
- H+ [periplasm] + Nitrite [periplasm] → H+ [cytosol] + Nitrite [cytosol]. nitrite transport in via proton symport, irreversible, periplasmatic, no gene assigned.
- Nitrite [cytosol] + Nitrate [periplasm] → Nitrite [periplasm] + Nitrate [cytosol]. nitrate transport in via nitrite antiport, periplasmatic, no gene assigned.
- Nitrate [extracellular space] ⇌ Nitrate [periplasm]. Nitrate diffusion extracellular to periplasm, no gene assigned.
- ATP [cytosol] + H2O [cytosol] + Nitrate [periplasm] → ADP [cytosol] + H+ [cytosol] + Nitrate [cytosol] + phosphate [cytosol]. nitrate transport via ABC system, periplasmatic (EC 3.6.3.26), no gene assigned.
- H+ [periplasm] + Nitrate [periplasm] → H+ [cytosol] + Nitrate [cytosol]. nitrate transport in via proton symport, periplasmatic, no gene assigned.
- Nisoldipine (M5) Glucuronide [extracellular space] ⇌ Nisoldipine (M5) Glucuronide [periplasm]. Nisoldipine (M5) Glucuronide diffusion extracellular to periplasm, no gene assigned.
- H+ [periplasm] + Nisoldipine (M5) Glucuronide [periplasm] → H+ [cytosol] + Nisoldipine (M5) Glucuronide [cytosol]. Glucuronate transport in via proton symport Nisoldipine (M5) Glucuronide, periplasmatic, no gene assigned.
- Nisoldipine (M5) [cytosol] → Nisoldipine (M5) [periplasm]. beta-glucuronidase reaction product export Nisoldipine (M5), periplasmatic, no gene assigned.
- Nisoldipine (M5) [extracellular space] ⇌ Nisoldipine (M5) [periplasm]. Nisoldipine (M5) diffusion extracellular to periplasm, no gene assigned.
- Norverapamil Glucuronide [extracellular space] ⇌ Norverapamil Glucuronide [periplasm]. Norverapamil Glucuronide diffusion extracellular to periplasm, no gene assigned.
- H+ [periplasm] + Norverapamil Glucuronide [periplasm] → H+ [cytosol] + Norverapamil Glucuronide [cytosol]. Glucuronate transport in via proton symport Norverapamil Glucuronide, periplasmatic, no gene assigned.
- Norverapamil [extracellular space] ⇌ Norverapamil [periplasm]. Norverapamil diffusion extracellular to periplasm, no gene assigned.
- Nitrazepam, Benzalin, Neozepam [extracellular space] ⇌ Nitrazepam, Benzalin, Neozepam [periplasm]. Nitrazepam, Benzalin, Neozepam diffusion extracellular to periplasm, no gene assigned.
- N-Hydroxylated Phenacetin Glucuronide [extracellular space] ⇌ N-Hydroxylated Phenacetin Glucuronide [periplasm]. N-Hydroxylated Phenacetin Glucuronide diffusion extracellular to periplasm, no gene assigned.
- N-Hydroxylated Phenacetin Glucuronide [periplasm] + H+ [periplasm] → N-Hydroxylated Phenacetin Glucuronide [cytosol] + H+ [cytosol]. Glucuronate transport in via proton symport N-Hydroxylated Phenacetin Glucuronide, periplasmatic, no gene assigned.
- N-Hydroxylated Phenacetin [cytosol] → N-Hydroxylated Phenacetin [periplasm]. beta-glucuronidase reaction product export N-Hydroxylated Phenacetin, periplasmatic, no gene assigned.
- N-Hydroxylated Phenacetin [extracellular space] ⇌ N-Hydroxylated Phenacetin [periplasm]. N-Hydroxylated Phenacetin diffusion extracellular to periplasm, no gene assigned.
- O2 [periplasm] → O2 [cytosol]. O2 transport in via diffusion, periplasmatic, no gene assigned.
- O2 [extracellular space] ⇌ O2 [periplasm]. O2 diffusion extracellular to periplasm, no gene assigned.
- octadecanoate (n-C18:0) [extracellular space] ⇌ octadecanoate (n-C18:0) [periplasm]. octadecanoate (n-C18:0) diffusion extracellular to periplasm, no gene assigned.
- H+ [periplasm] + octadecanoate (n-C18:0) [periplasm] → H+ [cytosol] + octadecanoate (n-C18:0) [cytosol]. Octadecanoate transport via proton symport, periplasmatic, no gene assigned.
- O-Desmethylepigalantamine Glucuronide [extracellular space] ⇌ O-Desmethylepigalantamine Glucuronide [periplasm]. O-Desmethylepigalantamine Glucuronide diffusion extracellular to periplasm, no gene assigned.
- H+ [periplasm] + O-Desmethylepigalantamine Glucuronide [periplasm] → H+ [cytosol] + O-Desmethylepigalantamine Glucuronide [cytosol]. Glucuronate transport in via proton symport O-Desmethylepigalantamine Glucuronide, periplasmatic, no gene assigned.
- O-Desmethylepigalantamine [cytosol] → O-Desmethylepigalantamine [periplasm]. beta-glucuronidase reaction product export O-Desmethylepigalantamine, periplasmatic, no gene assigned.
- O-Desmethylepigalantamine [extracellular space] ⇌ O-Desmethylepigalantamine [periplasm]. O-Desmethylepigalantamine diffusion extracellular to periplasm, no gene assigned.
- O-Desmethylgalantamine Glucuronide [extracellular space] ⇌ O-Desmethylgalantamine Glucuronide [periplasm]. O-Desmethylgalantamine Glucuronide diffusion extracellular to periplasm, no gene assigned.
- H+ [periplasm] + O-Desmethylgalantamine Glucuronide [periplasm] → H+ [cytosol] + O-Desmethylgalantamine Glucuronide [cytosol]. Glucuronate transport in via proton symport O-Desmethylgalantamine Glucuronide, periplasmatic, no gene assigned.
- O-Desmethylgalantamine [cytosol] → O-Desmethylgalantamine [periplasm]. beta-glucuronidase reaction product export O-Desmethylgalantamine, periplasmatic, no gene assigned.
- O-Desmethylgalantamine [extracellular space] ⇌ O-Desmethylgalantamine [periplasm]. O-Desmethylgalantamine diffusion extracellular to periplasm, no gene assigned.
- Etravarine Monohydroxylated Glucuronide (M7) [extracellular space] ⇌ Etravarine Monohydroxylated Glucuronide (M7) [periplasm]. Etravarine Monohydroxylated Glucuronide (M7) diffusion extracellular to periplasm, no gene assigned.
- H+ [periplasm] + Etravarine Monohydroxylated Glucuronide (M7) [periplasm] → H+ [cytosol] + Etravarine Monohydroxylated Glucuronide (M7) [cytosol]. Glucuronate transport in via proton symport Etravarine Monohydroxylated Glucuronide (M7), periplasmatic, no gene assigned.
- Etravarine Monohydroxylated (M1, M2, M3) [cytosol] → Etravarine Monohydroxylated (M1, M2, M3) [periplasm]. beta-glucuronidase reaction product export Etravarine Monohydroxylated (M1  M2  M3), periplasmatic, no gene assigned.
- Etravarine Monohydroxylated (M1, M2, M3) [extracellular space] ⇌ Etravarine Monohydroxylated (M1, M2, M3) [periplasm]. Etravarine Monohydroxylated (M1, M2, M3) diffusion extracellular to periplasm, no gene assigned.
- Phenobarbital O-Glucuronide [extracellular space] ⇌ Phenobarbital O-Glucuronide [periplasm]. Phenobarbital O-Glucuronide diffusion extracellular to periplasm, no gene assigned.
- H+ [periplasm] + Phenobarbital O-Glucuronide [periplasm] → H+ [cytosol] + Phenobarbital O-Glucuronide [cytosol]. Glucuronate transport in via proton symport Phenobarbital O-Glucuronide, periplasmatic, no gene assigned.
- P-Hydroxyphenobarbital [cytosol] → P-Hydroxyphenobarbital [periplasm]. beta-glucuronidase reaction product export P-Hydroxyphenobarbital, periplasmatic, no gene assigned.
- P-Hydroxyphenobarbital [extracellular space] ⇌ P-Hydroxyphenobarbital [periplasm]. P-Hydroxyphenobarbital diffusion extracellular to periplasm, no gene assigned.
- oxalate(2-) [cytosol] → oxalate(2-) [periplasm]. Oxalate secretion by diffusion, periplasmatic, no gene assigned.
- oxalate(2-) [extracellular space] ⇌ oxalate(2-) [periplasm]. oxalate(2-) diffusion extracellular to periplasm, no gene assigned.
- phenylacetate [extracellular space] ⇌ phenylacetate [periplasm]. phenylacetate diffusion extracellular to periplasm, no gene assigned.
- H+ [periplasm] + phenylacetate [periplasm] ⇌ H+ [cytosol] + phenylacetate [cytosol]. phenylacetate transport in via proton symporter, periplasmatic, no gene assigned.
- Lead [extracellular space] ⇌ Lead [periplasm]. Lead diffusion extracellular to periplasm, no gene assigned.
- ATP [cytosol] + H2O [cytosol] + Lead [cytosol] → ADP [cytosol] + H+ [cytosol] + Lead [periplasm] + phosphate [cytosol]. Lead (Pb+2) ABC transporter, periplasmatic, no gene assigned.
- p-Cresol [extracellular space] ⇌ p-Cresol [periplasm]. p-Cresol diffusion extracellular to periplasm, no gene assigned.
- H+ [periplasm] + p-Cresol [periplasm] ⇌ H+ [cytosol] + p-Cresol [cytosol]. p-cresol transport via proton symport, periplasmatic, no gene assigned.
- Protoheme [extracellular space] ⇌ Protoheme [periplasm]. Protoheme diffusion extracellular to periplasm, no gene assigned.
- ATP [cytosol] + H2O [cytosol] + Protoheme [periplasm] → ADP [cytosol] + H+ [cytosol] + Protoheme [cytosol] + phosphate [cytosol]. Heme transport via ABC system, periplasmatic, no gene assigned.
- L-phenylalanine [extracellular space] ⇌ L-phenylalanine [periplasm]. L-phenylalanine diffusion extracellular to periplasm, no gene assigned.
- H+ [periplasm] + L-phenylalanine [periplasm] → H+ [cytosol] + L-phenylalanine [cytosol]. L-phenylalanine transport via proton symport, periplasmatic, no gene assigned.
- L-phenylalanine [periplasm] ⇌ L-phenylalanine [cytosol]. Transport of L-Phenylalanine  via Diffusion, periplasmatic, no gene assigned.
- 3-(3-Hydroxyphenyl)Propionate Glucuronide [extracellular space] ⇌ 3-(3-Hydroxyphenyl)Propionate Glucuronide [periplasm]. 3-(3-Hydroxyphenyl)Propionate Glucuronide diffusion extracellular to periplasm, no gene assigned.
- H+ [periplasm] + 3-(3-Hydroxyphenyl)Propionate Glucuronide [periplasm] → H+ [cytosol] + 3-(3-Hydroxyphenyl)Propionate Glucuronide [cytosol]. Glucuronate transport in via proton symport 3-(3-Hydroxyphenyl)Propionate Glucuronide, periplasmatic, no gene assigned.
- p-hydroxyphenylpropionic acid [cytosol] → p-hydroxyphenylpropionic acid [periplasm]. beta-glucuronidase reaction product export 3-(3-hydroxyphenyl)propionate, periplasmatic, no gene assigned.
- p-hydroxyphenylpropionic acid [extracellular space] ⇌ p-hydroxyphenylpropionic acid [periplasm]. p-hydroxyphenylpropionic acid diffusion extracellular to periplasm, no gene assigned.
- Phenacetin Glucuronide [extracellular space] ⇌ Phenacetin Glucuronide [periplasm]. Phenacetin Glucuronide diffusion extracellular to periplasm, no gene assigned.
- H+ [periplasm] + Phenacetin Glucuronide [periplasm] → H+ [cytosol] + Phenacetin Glucuronide [cytosol]. Glucuronate transport in via proton symport Phenacetin Glucuronide, periplasmatic, no gene assigned.
- Pimelate [extracellular space] ⇌ Pimelate [periplasm]. Pimelate diffusion extracellular to periplasm, no gene assigned.
- Pimelate [periplasm] ⇌ Pimelate [cytosol]. pimelate transport via diffusion, reversible, periplasmatic, no gene assigned.
- ATP [cytosol] + H2O [cytosol] + phosphate [periplasm] → ADP [cytosol] + H+ [cytosol] + 2 phosphate [cytosol]. phosphate transport via ABC system, periplasmatic, no gene assigned.
- H+ [periplasm] + phosphate [periplasm] → H+ [cytosol] + phosphate [cytosol]. PIt6b irreversible, periplasmatic, no gene assigned.
- 3 Sodium [periplasm] + phosphate [periplasm] → 3 Sodium [cytosol] + phosphate [cytosol]. PIt7ir, periplasmatic, no gene assigned.
- phosphate [extracellular space] ⇌ phosphate [periplasm]. hydrogenphosphate diffusion extracellular to periplasm, no gene assigned.
- (R)-Pantothenate [extracellular space] ⇌ (R)-Pantothenate [periplasm]. (R)-Pantothenate diffusion extracellular to periplasm, no gene assigned.
- Sodium [periplasm] + (R)-Pantothenate [periplasm] → Sodium [cytosol] + (R)-Pantothenate [cytosol]. Pantothenate sodium symporter, periplasmatic, no gene assigned.
- H+ [cytosol] + Propionate [cytosol] ⇌ H+ [periplasm] + Propionate [periplasm]. Propionate transport via proton symport reversible, periplasmatic, no gene assigned.
- Propionate [extracellular space] ⇌ Propionate [periplasm]. propionate diffusion extracellular to periplasm, no gene assigned.
- Diphosphate [cytosol] → Diphosphate [periplasm]. Diphosphate exporter, periplasmatic, no gene assigned.
- Diphosphate [extracellular space] ⇌ Diphosphate [periplasm]. Diphosphate diffusion extracellular to periplasm, no gene assigned.
- Phenylpropanoate [extracellular space] ⇌ Phenylpropanoate [periplasm]. Phenylpropanoate diffusion extracellular to periplasm, no gene assigned.
- H+ [periplasm] + Phenylpropanoate [periplasm] ⇌ H+ [cytosol] + Phenylpropanoate [cytosol]. 3-phenylpropionate transport via proton symport, reversible, periplasmatic, no gene assigned.
- Probenecid Acyl Beta-D-Glucuronide [extracellular space] ⇌ Probenecid Acyl Beta-D-Glucuronide [periplasm]. Probenecid Acyl Beta-D-Glucuronide diffusion extracellular to periplasm, no gene assigned.
- H+ [periplasm] + Probenecid Acyl Beta-D-Glucuronide [periplasm] → H+ [cytosol] + Probenecid Acyl Beta-D-Glucuronide [cytosol]. Glucuronate transport in via proton symport Probenecid Acyl Beta-D-Glucuronide, periplasmatic, no gene assigned.
- Probenecid [cytosol] → Probenecid [periplasm]. beta-glucuronidase reaction product export Probenecid, periplasmatic, no gene assigned.
- Probenecid [extracellular space] ⇌ Probenecid [periplasm]. Probenecid diffusion extracellular to periplasm, no gene assigned.
- Prontosil Glucuronide [extracellular space] ⇌ Prontosil Glucuronide [periplasm]. Prontosil Glucuronide diffusion extracellular to periplasm, no gene assigned.
- H+ [periplasm] + Prontosil Glucuronide [periplasm] → H+ [cytosol] + Prontosil Glucuronide [cytosol]. Glucuronate transport in via proton symport Prontosil Glucuronide, periplasmatic, no gene assigned.
- Prontosil [cytosol] → Prontosil [periplasm]. beta-glucuronidase reaction product export Prontosil, periplasmatic, no gene assigned.
- Prontosil [extracellular space] ⇌ Prontosil [periplasm]. Prontosil diffusion extracellular to periplasm, no gene assigned.
- Propranolol Glucuronide [extracellular space] ⇌ Propranolol Glucuronide [periplasm]. Propranolol Glucuronide diffusion extracellular to periplasm, no gene assigned.
- H+ [periplasm] + Propranolol Glucuronide [periplasm] → H+ [cytosol] + Propranolol Glucuronide [cytosol]. Glucuronate transport in via proton symport Propranolol Glucuronide, periplasmatic, no gene assigned.
- Propranolol [cytosol] → Propranolol [periplasm]. beta-glucuronidase reaction product export Propranolol, periplasmatic, no gene assigned.
- Propranolol [extracellular space] ⇌ Propranolol [periplasm]. Propranolol diffusion extracellular to periplasm, no gene assigned.
- L-proline [extracellular space] ⇌ L-proline [periplasm]. L-proline diffusion extracellular to periplasm, no gene assigned.
- L-proline [periplasm] ⇌ L-proline [cytosol]. Transport of Proline via Pat4, periplasmatic, no gene assigned.
- ATP [cytosol] + H2O [cytosol] + L-proline [periplasm] → ADP [cytosol] + H+ [cytosol] + phosphate [cytosol] + L-proline [cytosol]. L-proline transport via ABC system, periplasmatic, no gene assigned.
- H+ [periplasm] + L-proline [periplasm] → H+ [cytosol] + L-proline [cytosol]. L proline transport in via proton symport, periplasmatic, no gene assigned.
- Sodium [periplasm] + L-proline [periplasm] → Sodium [cytosol] + L-proline [cytosol]. Na+/Proline-L Symporter, periplasmatic, no gene assigned.
- Paroxetine Mii Glucuronide [extracellular space] ⇌ Paroxetine Mii Glucuronide [periplasm]. Paroxetine Mii Glucuronide diffusion extracellular to periplasm, no gene assigned.
- H+ [periplasm] + Paroxetine Mii Glucuronide [periplasm] → H+ [cytosol] + Paroxetine Mii Glucuronide [cytosol]. Glucuronate transport in via proton symport Paroxetine Mii Glucuronide, periplasmatic, no gene assigned.
- Paroxetine Mii [cytosol] → Paroxetine Mii [periplasm]. beta-glucuronidase reaction product export Paroxetine Mii, periplasmatic, no gene assigned.
- Paroxetine Mii [extracellular space] ⇌ Paroxetine Mii [periplasm]. Paroxetine Mii diffusion extracellular to periplasm, no gene assigned.
- Paroxetine Mi Glucuronide [extracellular space] ⇌ Paroxetine Mi Glucuronide [periplasm]. Paroxetine Mi Glucuronide diffusion extracellular to periplasm, no gene assigned.
- H+ [periplasm] + Paroxetine Mi Glucuronide [periplasm] → H+ [cytosol] + Paroxetine Mi Glucuronide [cytosol]. Glucuronate transport in via proton symport Paroxetine Mi Glucuronide, periplasmatic, no gene assigned.
- Paroxetine Mi [cytosol] → Paroxetine Mi [periplasm]. beta-glucuronidase reaction product export Paroxetine Mi, periplasmatic, no gene assigned.
- Paroxetine Mi [extracellular space] ⇌ Paroxetine Mi [periplasm]. Paroxetine Mi diffusion extracellular to periplasm, no gene assigned.
- pitavastatin-glucuronide [extracellular space] ⇌ pitavastatin-glucuronide [periplasm]. pitavastatin-glucuronide diffusion extracellular to periplasm, no gene assigned.
- H+ [periplasm] + pitavastatin-glucuronide [periplasm] → H+ [cytosol] + pitavastatin-glucuronide [cytosol]. Glucuronate transport in via proton symport pitavastatin-glucuronide, periplasmatic, no gene assigned.
- pitavastatin [cytosol] → pitavastatin [periplasm]. beta-glucuronidase reaction product export pitavastatin, periplasmatic, no gene assigned.
- pitavastatin [extracellular space] ⇌ pitavastatin [periplasm]. pitavastatin diffusion extracellular to periplasm, no gene assigned.
- pravastatin glucuronide [extracellular space] ⇌ pravastatin glucuronide [periplasm]. pravastatin glucuronide diffusion extracellular to periplasm, no gene assigned.
- H+ [periplasm] + pravastatin glucuronide [periplasm] → H+ [cytosol] + pravastatin glucuronide [cytosol]. Glucuronate transport in via proton symport pravastatin glucuronide, periplasmatic, no gene assigned.
- pravastatin [cytosol] → pravastatin [periplasm]. beta-glucuronidase reaction product export pravastatin, periplasmatic, no gene assigned.
- pravastatin [extracellular space] ⇌ pravastatin [periplasm]. pravastatin diffusion extracellular to periplasm, no gene assigned.
- Pyridoxamine [extracellular space] ⇌ Pyridoxamine [periplasm]. Pyridoxamine diffusion extracellular to periplasm, no gene assigned.
- ATP [cytosol] + H2O [cytosol] + Pyridoxamine [periplasm] → ADP [cytosol] + H+ [cytosol] + phosphate [cytosol] + Pyridoxamine [cytosol]. Pyridoxamine transport via ECF transporter, periplasmatic, no gene assigned.
- Pyridoxine [extracellular space] ⇌ Pyridoxine [periplasm]. Pyridoxine diffusion extracellular to periplasm, no gene assigned.
- ATP [cytosol] + H2O [cytosol] + Pyridoxine [periplasm] → ADP [cytosol] + H+ [cytosol] + phosphate [cytosol] + Pyridoxine [cytosol]. Pyridoxine transport via ECF transporter, periplasmatic, no gene assigned.
- Pyridoxal [extracellular space] ⇌ Pyridoxal [periplasm]. Pyridoxal diffusion extracellular to periplasm, no gene assigned.
- ATP [cytosol] + H2O [cytosol] + Pyridoxal [periplasm] → ADP [cytosol] + H+ [cytosol] + phosphate [cytosol] + Pyridoxal [cytosol]. Pyridoxal transport via ECF transporter, periplasmatic, no gene assigned.
- Lactam N-Glucuronide Of R406 [extracellular space] ⇌ Lactam N-Glucuronide Of R406 [periplasm]. Lactam N-Glucuronide Of R406 diffusion extracellular to periplasm, no gene assigned.
- H+ [periplasm] + Lactam N-Glucuronide Of R406 [periplasm] → H+ [cytosol] + Lactam N-Glucuronide Of R406 [cytosol]. Glucuronate transport in via proton symport Lactam N-Glucuronide Of R406, periplasmatic, no gene assigned.
- R406 [cytosol] → R406 [periplasm]. beta-glucuronidase reaction product export R406, periplasmatic, no gene assigned.
- R406 [extracellular space] ⇌ R406 [periplasm]. R406 diffusion extracellular to periplasm, no gene assigned.
- Glucuronide R529 [extracellular space] ⇌ Glucuronide R529 [periplasm]. Glucuronide R529 diffusion extracellular to periplasm, no gene assigned.
- H+ [periplasm] + Glucuronide R529 [periplasm] → H+ [cytosol] + Glucuronide R529 [cytosol]. Glucuronate transport in via proton symport Glucuronide R529, periplasmatic, no gene assigned.
- R529 [cytosol] → R529 [periplasm]. beta-glucuronidase reaction product export R529, periplasmatic, no gene assigned.
- R529 [extracellular space] ⇌ R529 [periplasm]. R529 diffusion extracellular to periplasm, no gene assigned.
- R788 (Fostamatinib) [extracellular space] ⇌ R788 (Fostamatinib) [periplasm]. R788 (Fostamatinib) diffusion extracellular to periplasm, no gene assigned.
- regorafenib-N-ß-glucuronide [extracellular space] ⇌ regorafenib-N-ß-glucuronide [periplasm]. regorafenib-N-?î?Ö-glucuronide diffusion extracellular to periplasm, no gene assigned.
- H+ [periplasm] + regorafenib-N-ß-glucuronide [periplasm] → H+ [cytosol] + regorafenib-N-ß-glucuronide [cytosol]. Glucuronate transport in via proton symport regorafenib-glucuronide, periplasmatic, no gene assigned.
- Regorafenib [cytosol] → Regorafenib [periplasm]. beta-glucuronidase reaction product export regorafenib, periplasmatic, no gene assigned.
- Regorafenib [extracellular space] ⇌ Regorafenib [periplasm]. Regorafenib diffusion extracellular to periplasm, no gene assigned.
- Repaglinide Acyl-Beta-D-Glucuronide [extracellular space] ⇌ Repaglinide Acyl-Beta-D-Glucuronide [periplasm]. Repaglinide Acyl-Beta-D-Glucuronide diffusion extracellular to periplasm, no gene assigned.
- H+ [periplasm] + Repaglinide Acyl-Beta-D-Glucuronide [periplasm] → H+ [cytosol] + Repaglinide Acyl-Beta-D-Glucuronide [cytosol]. Glucuronate transport in via proton symport Repaglinide Acyl-Beta-D-Glucuronide, periplasmatic, no gene assigned.
- Repaglinide [cytosol] → Repaglinide [periplasm]. beta-glucuronidase reaction product export Repaglinide, periplasmatic, no gene assigned.
- Repaglinide [extracellular space] ⇌ Repaglinide [periplasm]. Repaglinide diffusion extracellular to periplasm, no gene assigned.
- Riboflavin [extracellular space] ⇌ Riboflavin [periplasm]. Riboflavin diffusion extracellular to periplasm, no gene assigned.
- H+ [periplasm] + Riboflavin [periplasm] ⇌ H+ [cytosol] + Riboflavin [cytosol]. riboflavin transport in via proton symport reversible, periplasmatic, no gene assigned.
- D-ribose [extracellular space] ⇌ D-ribose [periplasm]. D-ribose diffusion extracellular to periplasm, no gene assigned.
- ATP [cytosol] + H2O [cytosol] + D-ribose [periplasm] → ADP [cytosol] + H+ [cytosol] + phosphate [cytosol] + D-ribose [cytosol]. D-ribose transport via ABC system, periplasmatic (EC 3.6.3.17), no gene assigned.
- ATP [cytosol] + H2O [cytosol] + D-ribose [cytosol] → ADP [cytosol] + H+ [cytosol] + phosphate [cytosol] + D-ribose [periplasm]. D-ribose transport out via ABC system, periplasmatic, no gene assigned.
- L-Rhamnose [extracellular space] ⇌ L-Rhamnose [periplasm]. L-Rhamnose diffusion extracellular to periplasm, no gene assigned.
- H+ [periplasm] + L-Rhamnose [periplasm] ⇌ H+ [cytosol] + L-Rhamnose [cytosol]. L-rhamnose transport via proton symport, periplasmatic, no gene assigned.
- SKF 104557 Carbamyl Glucuronide [extracellular space] ⇌ SKF 104557 Carbamyl Glucuronide [periplasm]. SKF 104557 Carbamyl Glucuronide diffusion extracellular to periplasm, no gene assigned.
- H+ [periplasm] + SKF 104557 Carbamyl Glucuronide [periplasm] → H+ [cytosol] + SKF 104557 Carbamyl Glucuronide [cytosol]. Glucuronate transport in via proton symport SKF 104557 Carbamyl Glucuronide, periplasmatic, no gene assigned.
- SKF 104557 (N-Despropyl Ropinirole) [cytosol] → SKF 104557 (N-Despropyl Ropinirole) [periplasm]. beta-glucuronidase reaction product export SKF 104557  (N-Despropyl Ropinirole), periplasmatic, no gene assigned.
- SKF 104557 (N-Despropyl Ropinirole) [extracellular space] ⇌ SKF 104557 (N-Despropyl Ropinirole) [periplasm]. SKF 104557  (N-Despropyl Ropinirole) diffusion extracellular to periplasm, no gene assigned.
- SKF 96990 Glucuronide [extracellular space] ⇌ SKF 96990 Glucuronide [periplasm]. SKF 96990 Glucuronide diffusion extracellular to periplasm, no gene assigned.
- H+ [periplasm] + SKF 96990 Glucuronide [periplasm] → H+ [cytosol] + SKF 96990 Glucuronide [cytosol]. Glucuronate transport in via proton symport SKF 96990 Glucuronide, periplasmatic, no gene assigned.
- SKF 96990 [cytosol] → SKF 96990 [periplasm]. beta-glucuronidase reaction product export SKF 96990, periplasmatic, no gene assigned.
- SKF 96990 [extracellular space] ⇌ SKF 96990 [periplasm]. SKF 96990 diffusion extracellular to periplasm, no gene assigned.
- SKF 89124 Glucuronide [extracellular space] ⇌ SKF 89124 Glucuronide [periplasm]. SKF 89124 Glucuronide diffusion extracellular to periplasm, no gene assigned.
- H+ [periplasm] + SKF 89124 Glucuronide [periplasm] → H+ [cytosol] + SKF 89124 Glucuronide [cytosol]. Glucuronate transport in via proton symport SKF 89124 Glucuronide, periplasmatic, no gene assigned.
- Hydroxy Ropinirole [cytosol] → Hydroxy Ropinirole [periplasm]. beta-glucuronidase reaction product export Hydroxy Ropinirole, periplasmatic, no gene assigned.
- Hydroxy Ropinirole [extracellular space] ⇌ Hydroxy Ropinirole [periplasm]. Hydroxy Ropinirole diffusion extracellular to periplasm, no gene assigned.
- rosuvastatin-glucuronide [extracellular space] ⇌ rosuvastatin-glucuronide [periplasm]. rosuvastatin-glucuronide diffusion extracellular to periplasm, no gene assigned.
- H+ [periplasm] + rosuvastatin-glucuronide [periplasm] → H+ [cytosol] + rosuvastatin-glucuronide [cytosol]. Glucuronate transport in via proton symport rosuvastatin-glucuronide, periplasmatic, no gene assigned.
- rosuvastatin [cytosol] → rosuvastatin [periplasm]. beta-glucuronidase reaction product export rosuvastatin, periplasmatic, no gene assigned.
- rosuvastatin [extracellular space] ⇌ rosuvastatin [periplasm]. rosuvastatin diffusion extracellular to periplasm, no gene assigned.
- R-6-Hydroxywarfarin Glucuronate [extracellular space] ⇌ R-6-Hydroxywarfarin Glucuronate [periplasm]. R-6-Hydroxywarfarin Glucuronate diffusion extracellular to periplasm, no gene assigned.
- R-6-Hydroxywarfarin Glucuronate [periplasm] + H+ [periplasm] → R-6-Hydroxywarfarin Glucuronate [cytosol] + H+ [cytosol]. Glucuronate transport in via proton symport R-6-Hydroxywarfarin Glucuronate, periplasmatic, no gene assigned.
- R-6-Hydroxywarfarin [cytosol] → R-6-Hydroxywarfarin [periplasm]. beta-glucuronidase reaction product export R-6-Hydroxywarfarin, periplasmatic, no gene assigned.
- R-6-Hydroxywarfarin [extracellular space] ⇌ R-6-Hydroxywarfarin [periplasm]. R-6-Hydroxywarfarin diffusion extracellular to periplasm, no gene assigned.
- R-7-Hydroxy Warfarin Glucuronate [extracellular space] ⇌ R-7-Hydroxy Warfarin Glucuronate [periplasm]. R-7-Hydroxy Warfarin Glucuronate diffusion extracellular to periplasm, no gene assigned.
- R-7-Hydroxy Warfarin Glucuronate [periplasm] + H+ [periplasm] → R-7-Hydroxy Warfarin Glucuronate [cytosol] + H+ [cytosol]. Glucuronate transport in via proton symport R-7-Hydroxy Warfarin Glucuronate, periplasmatic, no gene assigned.
- R-7-Hydroxywarfarin [cytosol] → R-7-Hydroxywarfarin [periplasm]. beta-glucuronidase reaction product export R-7-Hydroxywarfarin, periplasmatic, no gene assigned.
- R-7-Hydroxywarfarin [extracellular space] ⇌ R-7-Hydroxywarfarin [periplasm]. R-7-Hydroxywarfarin diffusion extracellular to periplasm, no gene assigned.
- R-8-Hydroxywarfarin Glucuronate [extracellular space] ⇌ R-8-Hydroxywarfarin Glucuronate [periplasm]. R-8-Hydroxywarfarin Glucuronate diffusion extracellular to periplasm, no gene assigned.
- R-8-Hydroxywarfarin Glucuronate [periplasm] + H+ [periplasm] → R-8-Hydroxywarfarin Glucuronate [cytosol] + H+ [cytosol]. Glucuronate transport in via proton symport R-8-Hydroxywarfarin Glucuronate, periplasmatic, no gene assigned.
- R-8-Hydroxywarfarin [cytosol] → R-8-Hydroxywarfarin [periplasm]. beta-glucuronidase reaction product export R-8-Hydroxywarfarin, periplasmatic, no gene assigned.
- R-8-Hydroxywarfarin [extracellular space] ⇌ R-8-Hydroxywarfarin [periplasm]. R-8-Hydroxywarfarin diffusion extracellular to periplasm, no gene assigned.
- Salicin [extracellular space] ⇌ Salicin [periplasm]. Salicin diffusion extracellular to periplasm, no gene assigned.
- Phosphoenolpyruvate [cytosol] + Salicin [periplasm] → Pyruvate [cytosol] + Salicin 6-phosphate [cytosol]. salicin transport via PEP:Pyr PTS, periplasmatic, no gene assigned.
- D-glucitol [extracellular space] ⇌ D-glucitol [periplasm]. D-glucitol diffusion extracellular to periplasm, no gene assigned.
- Phosphoenolpyruvate [cytosol] + D-glucitol [periplasm] → Pyruvate [cytosol] + D-Sorbitol 6-phosphate [cytosol]. D sorbitol transport via PEPPyr PTS, periplasmatic, no gene assigned.
- Sb-611855 (Intermediate Of M3) [cytosol] → Sb-611855 (Intermediate Of M3) [periplasm]. beta-glucuronidase reaction product export Sb-611855 (Intermediate Of M3), periplasmatic, no gene assigned.
- Sb-611855 (Intermediate Of M3) [extracellular space] ⇌ Sb-611855 (Intermediate Of M3) [periplasm]. Sb-611855 (Intermediate Of M3) diffusion extracellular to periplasm, no gene assigned.
- Sb_Y (Intermediate Of M4) [cytosol] → Sb_Y (Intermediate Of M4) [periplasm]. beta-glucuronidase reaction product export Sb_Y (Intermediate Of M4), periplasmatic, no gene assigned.
- Sb_Y (Intermediate Of M4) [extracellular space] ⇌ Sb_Y (Intermediate Of M4) [periplasm]. Sb_Y (Intermediate Of M4) diffusion extracellular to periplasm, no gene assigned.
- SCH 488128 [extracellular space] ⇌ SCH 488128 [periplasm]. SCH 488128 diffusion extracellular to periplasm, no gene assigned.
- H+ [periplasm] + SCH 488128 [periplasm] → H+ [cytosol] + SCH 488128 [cytosol]. Glucuronate transport in via proton symport SCH 488128, periplasmatic, no gene assigned.
- SCH 57871 Glucuronide [extracellular space] ⇌ SCH 57871 Glucuronide [periplasm]. SCH 57871 Glucuronide diffusion extracellular to periplasm, no gene assigned.
- H+ [periplasm] + SCH 57871 Glucuronide [periplasm] → H+ [cytosol] + SCH 57871 Glucuronide [cytosol]. Glucuronate transport in via proton symport SCH 57871 Glucuronide, periplasmatic, no gene assigned.
- SCH 57871 [cytosol] → SCH 57871 [periplasm]. beta-glucuronidase reaction product export SCH 57871, periplasmatic, no gene assigned.